Glutamate metabolism in Corynebacterium ureicelerivorans
Subsystem of Corynebacterium_ureicelerivorans (opencobra/cobratoolbox), a genome-scale metabolic model of Corynebacterium ureicelerivorans. It holds 4 reactions and 7 genes.

1. glutamate racemase (GLUR), EC 5.1.1.3
   D-Glutamate <=> L-glutamate(1-)  (cytosol)
   Genes: g.244935.CDS.1179 or g.244935.CDS.1897

2. glutamine synthetase (GLNS), EC 6.3.1.2
   Ammonium + L-glutamate(1-) + ATP => H+ + ADP + phosphate + L-glutamine  (cytosol)
   Genes: g.244935.CDS.1362 or g.244935.CDS.1960

3. glutaminase (GLUN), EC 1.4.1.13, 1.4.7.1, 3.5.1.2
   H2O + L-glutamine => Ammonium + L-glutamate(1-)  (cytosol)
   Genes: g.244935.CDS.909 or g.244935.CDS.886

4. glutamate dehydrogenase (NADP) (GLUDy), EC 1.4.1.13, 1.4.1.3, 1.4.1.4
   H2O + NADP+ + L-glutamate(1-) <=> H+ + Ammonium + NADPH + 2-Oxoglutarate  (cytosol)
   Genes: g.244935.CDS.1905

Genes: g.244935.CDS.1362, g.244935.CDS.1960, g.244935.CDS.1905, g.244935.CDS.909, g.244935.CDS.886, g.244935.CDS.1179, g.244935.CDS.1897